Fatty acid oxidation in Vibrio parahaemolyticus 10329
Subsystem of AGORA2 Vibrio parahaemolyticus 10329, a genome-scale metabolic model of Vibrio parahaemolyticus 10329, version 2.01. It holds 8 reactions and 9 genes.

- Acetyl-CoA + Butanoyl-CoA <-> 3-Oxohexanoyl-CoA + CoA in the cytosol. acetyl-CoA C-acyltransferase (butanoyl-CoA) (r) (EC 2.3.1.16), encoded by (LG43_RS19355 or LG43_RS17120) or (LG43_RS19755 or LG43_RS14055 or LG43_RS02220) or (LG43_RS02220 or LG43_RS14055 or LG43_RS19755).
- Acetyl-CoA + Hexanoyl-CoA (n-C6:0CoA) <-> 3-Oxooctanoyl-CoA + CoA in the cytosol. acetyl-CoA C-acyltransferase (hexanoyl-CoA) (r) (EC 2.3.1.16), encoded by (LG43_RS19355 or LG43_RS17120) or (LG43_RS19755 or LG43_RS14055 or LG43_RS02220).
- Acetyl-CoA + Octanoyl-CoA (n-C8:0CoA) <-> 3-Oxodecanoyl-CoA + CoA in the cytosol. acetyl-CoA C-acyltransferase (octanoyl-CoA) (r) (EC 2.3.1.16), encoded by (LG43_RS17120 or LG43_RS19355) or (LG43_RS02220 or LG43_RS14055 or LG43_RS19755).
- Acetyl-CoA + Decanoyl-CoA (n-C10:0CoA) <-> 3-Oxododecanoyl-CoA + CoA in the cytosol. acetyl-CoA C-acyltransferase (decanoyl-CoA) (r) (EC 2.3.1.16), encoded by (LG43_RS19355 or LG43_RS17120) or (LG43_RS19755 or LG43_RS02220 or LG43_RS14055).
- Acetyl-CoA + Dodecanoyl-CoA (n-C12:0CoA) <-> 3-Oxotetradecanoyl-CoA + CoA in the cytosol. acetyl-CoA C-acyltransferase (dodecanoyl-CoA) (r) (EC 2.3.1.16), encoded by (LG43_RS17120 or LG43_RS19355) or (LG43_RS19755 or LG43_RS14055 or LG43_RS02220).
- Acetyl-CoA + Tetradecanoyl-CoA (n-C14:0CoA) <-> 3-oxopalmitoyl-CoA(4-) + CoA in the cytosol. acetyl-CoA C-acyltransferase (tetradecanoyl-CoA) (r) (EC 2.3.1.16), encoded by (LG43_RS19355 or LG43_RS17120) or (LG43_RS02220 or LG43_RS14055 or LG43_RS19755).
- acyl carrier protein + Acetyl-CoA <-> Acetyl-ACP + CoA in the cytosol. Acetyl Coenzyme A Acp Transacylase (EC 2.3.1.38), encoded by (LG43_RS18595 or LG43_RS02890) and LG43_RS02910.
- acyl carrier protein + Malonyl-CoA <-> CoA + Malonyl-[acyl-carrier protein] in the cytosol. Malonyl Coenzyme A-Acp Transacylase (EC 2.3.1.85), encoded by LG43_RS02895.

Genes: LG43_RS19355, LG43_RS17120, LG43_RS19755, LG43_RS14055, LG43_RS02220, LG43_RS18595, LG43_RS02890, LG43_RS02910, LG43_RS02895